487521.10 (emmamglass/ProbioticsAndWomensHealth): genome-scale metabolic model of Mycobacterium intracellulare ATCC 13950
File 487521.10.sbml in the GitHub repository emmamglass/ProbioticsAndWomensHealth.

The model has 1530 reactions, 1663 metabolites and 1991 genes. Metabolites by compartment: cytosol 1619, extracellular 44.
The model file names no subsystems; reactions are grouped by the subsystem or pathway that their identifiers have in BiGG, VMH, KEGG or MetaCyc, so a group may be only a fragment of its pathway.

Subsystems (reactions, genes):
- Reactions with no subsystem: 121, 235
- Purine metabolism: 80, 126
- Porphyrin and chlorophyll metabolism: 52, 62
- Exchange and demand reactions: 45, 0
- Fatty acid biosynthesis: 44, 108
- Pyrimidine metabolism: 44, 61
- Transport: 38, 0
- Arginine and proline metabolism: 33, 75
- Phenylalanine metabolism: 32, 110
- Glycine, serine and threonine metabolism: 31, 53
- Glycolysis / Gluconeogenesis: 27, 91
- Ubiquinone and other terpenoid-quinone biosynthesis: 27, 59
- Cysteine and methionine metabolism: 27, 36
- Tyrosine metabolism: 24, 29
- Alanine, aspartate and glutamate metabolism: 23, 35
- Benzoate degradation: 23, 76
- Glycerophospholipid metabolism: 23, 22
- Valine, leucine and isoleucine degradation: 21, 149
- Nicotinate and nicotinamide metabolism: 20, 26
- Pentose phosphate pathway: 20, 27
- Tryptophan metabolism: 19, 52
- Fatty acid elongation: 19, 82
- Terpenoid backbone biosynthesis: 19, 15
- Pyruvate metabolism: 17, 50
- Phenylalanine, tyrosine and tryptophan biosynthesis: 17, 24
- Valine, leucine and isoleucine biosynthesis: 17, 17
- Steroid hormone biosynthesis: 15, 16
- Fructose and mannose metabolism: 15, 24
- Starch and sucrose metabolism: 15, 27
- Chlorocyclohexane and chlorobenzene degradation: 15, 20
- Methane metabolism: 15, 45
- Histidine metabolism: 14, 44
- One carbon pool by folate: 14, 12
- Pantothenate and CoA biosynthesis: 13, 24
- Amino sugar and nucleotide sugar metabolism: 13, 17
- Glyoxylate and dicarboxylate metabolism: 13, 41
- Citrate cycle (TCA cycle): 13, 22
- Folate biosynthesis: 13, 15
- Biosynthesis of 12-, 14- and 16-membered macrolides: 13, 7
- Fatty Acid Degradation: 12, 173
- Aminobenzoate degradation: 12, 18
- Glutathione metabolism: 12, 18
- Steroid biosynthesis: 12, 3
- Xylene degradation: 11, 12
- Lysine biosynthesis: 11, 30
- Riboflavin metabolism: 11, 11
- Limonene and pinene degradation: 10, 88
- Polycyclic aromatic hydrocarbon degradation: 10, 16
- Metabolism of xenobiotics by cytochrome P450: 10, 16
- Drug metabolism - other enzymes: 10, 13
- Sulfur metabolism: 10, 36
- Chloroalkane and chloroalkene degradation: 9, 45
- Selenocompound metabolism: 9, 29
- Streptomycin biosynthesis: 9, 18
- Vitamin B6 metabolism: 9, 10
- beta-Alanine metabolism: 8, 117
- Pentose and glucuronate interconversions: 8, 36
- Glycerolipid metabolism: 8, 57
- Geraniol degradation: 8, 55
- Lipopolysaccharide biosynthesis: 8, 6
- Thiamine metabolism: 8, 7
- Fluorobenzoate degradation: 8, 10
- Propanoate metabolism: 8, 13
- Peptidoglycan biosynthesis: 8, 13
- Carotenoid biosynthesis: 8, 7
- Caprolactam degradation: 7, 33
- Galactose metabolism: 7, 23
- Styrene degradation: 7, 13
- Steroid degradation: 7, 33
- Butanoate metabolism: 7, 23
- Nitrogen metabolism: 7, 20
- Biotin metabolism: 6, 11
- alpha-Linolenic acid metabolism: 6, 8
- Drug metabolism - cytochrome P450: 6, 17
- Monoterpenoid biosynthesis: 6, 14
- Penicillin and cephalosporin biosynthesis: 6, 7
- Taurine and hypotaurine metabolism: 6, 7
- Sesquiterpenoid and triterpenoid biosynthesis: 6, 2
- Arachidonic acid metabolism: 6, 2
- Glucosinolate biosynthesis: 6, 1
- Ascorbate and aldarate metabolism: 5, 25
- Primary bile acid biosynthesis: 5, 10
- Biosynthesis of unsaturated fatty acids: 5, 53
- Lysine degradation: 5, 24
- Cyanoamino acid metabolism: 5, 8
- Toluene degradation: 5, 17
- C5-Branched dibasic acid metabolism: 5, 9
- Inositol phosphate metabolism: 5, 6
- D-Arginine and D-ornithine metabolism: 4, 20
- Tetracycline biosynthesis: 4, 3
- Phenylpropanoid biosynthesis: 4, 9
- Synthesis and degradation of ketone bodies: 4, 10
- Carbon fixation pathways in prokaryotes: 4, 9
- Biosynthesis of type II polyketide products: 4, 3
- fatty acid beta-oxidation II (peroxisome): 3, 61
- Retinol metabolism: 3, 17
- Biosynthesis of ansamycins: 3, 5
- Carbon fixation in photosynthetic organisms: 3, 5
- Ether lipid metabolism: 3, 4
- D-Alanine metabolism: 3, 5
- D-Glutamine and D-glutamate metabolism: 3, 4
- Novobiocin biosynthesis: 3, 1
- phytyl diphosphate biosynthesis: 3, 1
- Sphingolipid metabolism: 2, 4
- Naphthalene degradation: 2, 15
- molybdenum cofactor biosynthesis: 2, 9
- Butirosin and neomycin biosynthesis: 2, 2
- Aminoacyl-tRNA biosynthesis: 2, 4
- Puromycin biosynthesis: 2, 2
- Polyketide sugar unit biosynthesis: 2, 1
- flaviolin dimer and mompain biosynthesis: 2, 1
- capsaicin biosynthesis: 2, 0
- unsaturated, even numbered fatty acid beta-oxidation: 1, 41
- methanol oxidation to carbon dioxide: 1, 2
- pyruvate fermentation to acetate and lactate I: 1, 12
- superpathway of cytosolic glycolysis (plants), pyruvate dehydrogenase and TCA cycle: 1, 7
- Ethylbenzene degradation: 1, 6
- acetyl-CoA fermentation to butanoate II: 1, 1
- beta-alanine biosynthesis II: 1, 5
- cyanate degradation: 1, 4
- 4-hydroxyphenylacetate degradation: 1, 3
- gallate degradation II: 1, 2
- Phosphonate and phosphinate metabolism: 1, 1
- Tropane, piperidine and pyridine alkaloid biosynthesis: 1, 4
- phenazine-1-carboxylate biosynthesis: 1, 1
- N-Glycan biosynthesis: 1, 4
- superpathway of seleno-compound metabolism: 1, 3
- Nitrotoluene degradation: 1, 1
- bile acid 7alpha-dehydroxylation: 1, 2
- Bisphenol degradation: 1, 2
- L-lysine degradation VI: 1, 1
- sulfide oxidation III (persulfide dioxygenase): 1, 1
- Clavulanic acid biosynthesis: 1, 1
- mycinamicin biosynthesis: 1, 1
- enterobacterial common antigen biosynthesis: 1, 1
- Biosynthesis of siderophore group nonribosomal peptides: 1, 2
- superpathway of (Kdo)2-lipid A biosynthesis: 1, 1
- citrate lyase activation: 1, 1
- Lipoic acid metabolism: 1, 1
- Biosynthesis of vancomycin group antibiotics: 1, 1
- L-lysine biosynthesis I: 1, 0
- type IV lipoteichoic acid biosynthesis (S. pneumoniae): 1, 0
- poly(ribitol phosphate) wall teichoic acid biosynthesis I (B. subtilis): 1, 0
- iron reduction and absorption: 1, 0
- nitrogen fixation II (flavodoxin): 1, 0
- nitrite-dependent anaerobic methane oxidation: 1, 0

Biomass reaction Biomass Reaction: 0.4 Protein biosynthesis + 0.15 RNA transcription + 0.05 DNA replication + 0.05 Lipid + 0.2 Cell Wall polymer + 0.2 Cofactor Pool + 20 H2O + 20 ATP => Biomass + 20 ADP + 20 Phosphate